EMBL GEMs Gemmatimonas aurantiaca T 27: Oxidative Phosphorylation
Organism: Gemmatimonas aurantiaca T 27
10 reactions and 13 genes.
The model file names no subsystems; reactions are grouped by the subsystem or pathway that their identifiers have in BiGG, VMH, KEGG or MetaCyc, so a group may be only a fragment of its pathway.

1. Glucose dehydrogenase (ubiquinone-8 as acceptor) (GLCDe)
   Ubiquinone-8 [cytosol] + D-Glucose [extracellular space] + H2O [extracellular space] -> Ubiquinol-8 [cytosol] + D-Gluconate [extracellular space] + H+ [extracellular space]
   Genes: WP_052574401.1

2. Glucose dehydrogenase (ubiquinone-8 as acceptor) (periplasm) (GLCDpp)
   Ubiquinone-8 [cytosol] + D-Glucose [periplasm] + H2O [periplasm] -> Ubiquinol-8 [cytosol] + D-Gluconate [periplasm] + H+ [periplasm]
   Genes: WP_052574401.1 or WP_083765677.1

3. L-Lactate dehydrogenase (ubiquinone) (L_LACD2), EC 1.1.2.3
   L-Lactate + Ubiquinone-8 -> Pyruvate + Ubiquinol-8  (cytosol)
   Genes: WP_052574176.1

4. L-Lactate dehydrogenase (menaquinone) (L_LACD3), EC 1.1.2.3
   L-Lactate + Menaquinone 8 -> Menaquinol 8 + Pyruvate  (cytosol)
   Genes: WP_052574176.1

5. NADH dehydrogenase (ubiquinone-8 ) (NADH5)
   H+ + NADH + Ubiquinone-8 -> NAD+ + Ubiquinol-8  (cytosol)
   Genes: WP_012681885.1 or WP_015894201.1

6. NADPH Quinone Reductase (Ubiquinone-8) (NADPHQR2)
   H+ + NADPH + Ubiquinone-8 -> NADP+ + Ubiquinol-8  (cytosol)
   Genes: WP_012681970.1

7. NADPH Quinone Reductase (Menaquinone-8) (NADPHQR3)
   H+ + Menaquinone 8 + NADPH -> Menaquinol 8 + NADP+  (cytosol)
   Genes: WP_015894191.1 and WP_015894208.1

8. QRr
   H+ + NADPH + Ubiquinone -> NADP+ + Ubiquinol  (cytosol)
   Genes: WP_083765787.1

9. Tetrathionate Dehydrogenase Demethylmenaquinol 8 periplasm (TETDHpp2)
   2-Demethylmenaquinol 8 [cytosol] + Tetrathionate [periplasm] -> 2-Demethylmenaquinone 8 [cytosol] + 2 H+ [periplasm] + 2 Thiosulfate [periplasm]

10. Thioredoxin reductase (NADPH) (TRDR), EC 1.8.1.9
   H+ + NADPH + Oxidized thioredoxin -> NADP+ + Reduced thioredoxin  (cytosol)
   Genes: WP_012682094.1 or WP_012682397.1 or WP_012682441.1 or WP_041265688.1

Genes: WP_052574401.1, WP_083765677.1, WP_052574176.1, WP_012681885.1, WP_015894201.1, WP_012681970.1, WP_015894191.1, WP_015894208.1, WP_083765787.1, WP_012682094.1, WP_012682397.1, WP_012682441.1, WP_041265688.1